One subsystem of RPMI_8226 (SysBioChalmers/EnzymeConstrained_humanModels), a genome-scale metabolic model of Homo sapiens: 31 reactions and 32 genes.

- 3alpha,7alpha,12alpha-trihydroxy-5beta-cholest-24-enoyl-CoA + H2O → (24R,25R)3alpha,7alpha,12alpha,24-tetrahydroxy-5beta-cholestanoyl-CoA in the mitochondria. 3Alpha, 7Alpha, 12Alpha-Trihydroxy-5Beta-Cholest-24-Enoyl Coenzyme A Hydratase (EC 4.2.1.107), encoded by ACAA1 and EHHADH and HSD17B4. PMID 10709654.
- (24R,25R)3alpha,7alpha,12alpha,24-tetrahydroxy-5beta-cholestanoyl-CoA + NAD+ ⇌ 3alpha,7alpha,12alpha-trihydroxy-5beta-24-oxocholestanoyl-CoA + H+ + NADH in the mitochondria. 3-Hydroxyacyl Coenzyme A Dehydrogenase (EC 1.1.1.35, 1.1.1.211), encoded by HSD17B10 and HADHA and HADH. PMID 10709654.
- cholesterol-sulfate + H2O → cholesterol + H+ + sulfate in the cytosol. HMR_1920 (EC 3.1.6.2), encoded by STS. PMID 1606923, 10049998.
- cholesterol + STAR → cholesterol-STAR in the cytosol. HMR_1924, encoded by STARD7 or STARD8 or STARD9 or STARD4 or STARD5 or STARD10. PMID 15897605.
- cholesterol + H+ + NADPH + O2 → 22beta-hydroxycholesterol + H2O + NADP+ in the mitochondria. HMR 1927 (EC 1.14.13.-), encoded by COQ6 or CYP4V2. PMID 9578606, 3024157.
- 3alpha-hydroxy-5alpha-pregnan-20-one + NADP+ ⇌ 5alpha-pregnane-3,20-dione + H+ + NADPH in the cytosol. HMR_2003 (EC 1.1.1.213), encoded by AKR1C2 or AKR1C1 or AKR1C3.
- 5alpha-pregnane-3,20-dione + NADP+ ⇌ H+ + NADPH + progesterone in the cytosol. Transferred to 1.3.1.30 And 1.3.1.22, encoded by SRD5A3 or SRD5A1.
- H+ + NADPH + progesterone → 20alpha-hydroxy-4-pregnen-3-one + NADP+ in the cytosol. HMR_7976, encoded by AKR1C1.
- 20alpha-hydroxy-4-pregnen-3-one + NAD+ → H+ + NADH + progesterone in the cytosol. HMR_10066, encoded by AKR1C1. PMID 11013348, 6935192, 10557352, 8172618.
- 2 3,5-diiodo-L-tyrosine + H2O2 → dehydroalanine + 2 H2O + thyroxine in the cytosol. HMR_6795 (EC 1.11.1.8), encoded by TPO.
- 3,5-diiodo-L-tyrosine + 3-iodo-L-tyrosine + H2O2 → dehydroalanine + 2 H2O + triiodothyronine in the cytosol. HMR_6796 (EC 1.11.1.8), encoded by TPO.
- 17alpha-hydroxypregnenolone + NAD+ → 17alpha-hydroxyprogesterone + H+ + NADH in the endoplasmic reticulum. HMR_7939 (EC 5.3.3.1), encoded by HSD3B1.
- 4-androstene-3,17-dione + NADPH + 2 O2 → estrone + formate + 2 H2O + NADP+ in the endoplasmic reticulum. HMR_7940, encoded by CYP2D6 or CYP1A1 or CYP4F11.
- estrone + H+ + NADH → estradiol-17beta + NAD+ in the endoplasmic reticulum. HMR_7968 (EC 1.1.1.62, 1.1.1.64), encoded by HSD17B6 or HSD17B7 or HSD17B12 or HSD17B11 or HSD17B8.
- estrone [endoplasmic reticulum] + H+ [cytosol] + NADPH [endoplasmic reticulum] → estradiol-17beta [endoplasmic reticulum] + NADP+ [endoplasmic reticulum]. 17Beta-Estradiol 17-Dehydrogenase (EC 1.1.1.62, 1.1.1.64), encoded by HSD17B6 or HSD17B7 or HSD17B12 or HSD17B11 or HSD17B8. PMID 19027824.
- estrone + H+ + NADPH → estradiol-17beta + NADP+ in the endoplasmic reticulum. Testicular 17-Beta-Hydroxysteroid Dehydrogenase (EC 1.1.1.62), encoded by HSD17B7. PMID 12732193.
- cortisone + H+ + NADH ⇌ cortisol + NAD+ in the endoplasmic reticulum. HMR_7943 (EC 1.1.1.-), encoded by HSD11B2.
- estrone 3-sulfate + H2O → estrone + H+ + sulfate in the endoplasmic reticulum. HMR_7945 (EC 3.1.6.2), encoded by STS.
- H2O + pregnenolone sulfate → H+ + pregnenolone + sulfate in the endoplasmic reticulum. HMR_7948 (EC 3.1.6.2), encoded by STS.
- cholesterol-sulfate + H2O → cholesterol + H+ + sulfate in the endoplasmic reticulum. HMR_7950 (EC 3.1.6.2), encoded by STS.
- dehydroepiandrosterone sulfate + H2O → dehydroepiandrosterone + H+ + sulfate in the endoplasmic reticulum. HMR_7952 (EC 3.1.6.2), encoded by STS.
- 4-androstene-3,17-dione + H+ + NADH → NAD+ + testosterone in the endoplasmic reticulum. HMR_7955 (EC 1.1.1.239), encoded by HSD17B6 or HSD17B8.
- NADPH + 2 O2 + testosterone → estradiol-17beta + formate + 2 H2O + NADP+ in the endoplasmic reticulum. HMR_7941, encoded by CYP2D6 or CYP1A1 or CYP4F11.
- H+ + NADPH + O2 + testosterone → 19-hydroxytestosterone + H2O + NADP+ in the endoplasmic reticulum. HMR_7957 (EC 1.14.14.1), encoded by CYP2D6 or CYP1A1 or CYP4F11.
- testosterone + UDP-glucuronate → testosterone glucuronide + UDP in the endoplasmic reticulum. HMR_7959 (EC 2.4.1.17), encoded by UGT2B28.
- androsterone + UDP-glucuronate → androsterone-glucuronide + UDP in the endoplasmic reticulum. HMR_7965 (EC 2.4.1.17), encoded by UGT2B28.
- androsterone + H+ + NADPH + 1.5 O2 → 16alpha-hydroxydehydroepiandrosterone + 2 H2O + NADP+ in the endoplasmic reticulum. HMR_7970 (EC 1.1.1.270), encoded by HSD17B7.
- 5-alpha-dihydrotestosterone + UDP-glucuronate → 5alpha-dihydrotestosterone-glucuronide + UDP in the endoplasmic reticulum. HMR_7987 (EC 2.4.1.17), encoded by UGT2B28.
- 4-androstene-3,17-dione + H+ + NADPH + O2 → H2O + NADP+ + 19-Hydroxyandrost-4-Ene-3,17-Dione in the cytosol. Hydroxylation of Androst-4-Ene-3, 17-Dione (EC 1.14.14.1), encoded by CYP2D6. PMID 21962087.
- 16alpha-hydroxyestrone + H+ + NADH → estriol + NAD+ in the endoplasmic reticulum. ESTR2r (EC 6.2.1.2), no gene assigned.
- estriol + UDP-glucuronate → 16-glucuronide-estriol + UDP in the endoplasmic reticulum. HMR_7984 (EC 2.4.1.17), encoded by UGT2B28.

Genes: ACAA1, EHHADH, HSD17B4, HSD17B10, HADHA, HADH, STS, STARD7, STARD8, STARD9, STARD4, STARD5, STARD10, COQ6, CYP4V2, SRD5A3, SRD5A1, AKR1C2, AKR1C1, AKR1C3, TPO, HSD3B1, CYP2D6, CYP1A1, CYP4F11, HSD11B2, HSD17B6, HSD17B8, UGT2B28, HSD17B7, HSD17B12, HSD17B11

Subsystem: Steroid metabolism